autoinducer AI-2 biosynthesis II (Vibrio) in an organism or community that the file does not name
Subsystem of GCA_029023785.1 (dienerlab/2026_strain_course), a genome-scale metabolic model of an organism or community that the file does not name. It holds 6 reactions and 2 genes.

1. S-Adenosyl-L-homocysteine homocysteinylribohydrolase (rxn00143_c0), EC 3.2.2.9
   H2O + S-Adenosyl-homocysteine <=> Adenine + S-Ribosylhomocysteine  (cytosol)
   Genes: CP118955_1_474

2. Methylthioadenosine methylthioribohydrolase (rxn01021_c0), EC 3.2.2.9
   H2O + 5-Methylthioadenosine <=> Adenine + 5-Methylthio-D-ribose  (cytosol)
   Genes: CP118955_1_474

3. 5'-deoxyadenosine nuclosidase (rxn08013_c0), EC 3.2.2.9
   H2O + 5'-Deoxyadenosine <=> Adenine + 5'-deoxyribose  (cytosol)
   Genes: CP118955_1_474

4. 5'-deoxyadenosine nuclosidase (rxn13649_c0), EC 3.2.2.9
   H2O + 5'-Deoxyadenosine <=> Adenine + 5-Deoxy-D-ribose  (cytosol)
   Genes: CP118955_1_474

5. S-(5-deoxy-D-ribos-5-yl)-L-homocysteine homocysteine-lyase (rxn00955_c0), EC 4.4.1.21
   H2O + S-Ribosylhomocysteine <=> D-Ribose + Homocysteine  (cytosol)
   Genes: CP118955_1_405

6. S-ribosylhomocysteine lyase (rxn05958_c0), EC 4.4.1.21
   S-Ribosylhomocysteine <=> Homocysteine + 4-5-dihydroxy-2-3-pentanedione  (cytosol)
   Genes: CP118955_1_405

Genes: CP118955_1_474, CP118955_1_405